Lactobacillus saniviri JCM 17471 = DSM 24301 (Tjmoutinho/Lactobacillus): Glycerophospholipid metabolism
Organism: Lacticaseibacillus saniviri JCM 17471 = DSM 24301
9 reactions and 13 genes.
The model file names no subsystems; reactions are grouped by the subsystem or pathway that their identifiers have in BiGG, VMH, KEGG or MetaCyc, so a group may be only a fragment of its pathway.

reaction | equation | compartment | EC | gene rule | PMID
sn-Glycero-3-phosphocholine glycerophosphohydrolase | H2O + Glycerophosphocholine -> H+ + Glycerol-3-phosphate + Choline | cytosol | 3.1.4.2, 3.1.4.46 | 1293598_._3_._peg_._2531 or 1293598_._3_._peg_._2532 or 1293598_._3_._peg_._988 | -
sn-Glycerol-3-phosphate:NADP+ 2-oxidoreductase | NADP + Glycerol-3-phosphate <-> NADPH + H+ + Glycerone-phosphate | cytosol | 1.1.1.94 | 1293598_._3_._peg_._1996 or 1293598_._3_._peg_._1996 | -
sn-Glycerol-3-phosphate:NAD+ 2-oxidoreductase | NAD + Glycerol-3-phosphate <-> NADH + H+ + Glycerone-phosphate | cytosol | 1.1.1.8, 1.1.1.94 | 1293598_._3_._peg_._1996 or 1293598_._3_._peg_._1996 | -
sn-Glycerol-3-phosphate:(acceptor) 2-oxidoreductase | FAD + H+ + Glycerol-3-phosphate <-> Glycerone-phosphate + FADH2 | cytosol | 1.1.5.3, 1.1.99.5 | 1293598_._3_._peg_._1690 | -
sn-Glycero-3-phosphoethanolamine glycerophosphohydrolase | H2O + Glycerophosphoethanolamine <-> H+ + Glycerol-3-phosphate + Aminoethanol | cytosol | 3.1.4.2, 3.1.4.46 | 1293598_._3_._peg_._2531 or 1293598_._3_._peg_._2532 or 1293598_._3_._peg_._988 | -
CTP:sn-glycerol-3-phosphate cytidylyltransferase | CTP + Glycerol-3-phosphate <-> PPi + CDPglycerol | cytosol | 2.7.7.39 | 1293598_._3_._peg_._3174 | -
ethanolamine ammonia-lyase (acetaldehyde-forming) | Aminoethanol <-> NH3 + Acetaldehyde | cytosol | 4.3.1.7 | 1293598_._3_._peg_._1917 or 1293598_._3_._peg_._1918 or 1293598_._3_._peg_._1919 | -
ATP:choline phosphotransferase | ATP + Choline <-> ADP + H+ + Phosphocholine | cytosol | 2.7.1.32 | 1293598_._3_._peg_._71 or 1293598_._3_._peg_._72 | -
CTP:ethanolamine-phosphate cytidylyltransferase | CTP + Phosphoethanolamine <-> PPi + CDPethanolamine | cytosol | 2.7.7.14 | 1293598_._3_._peg_._2957 or 1293598_._3_._peg_._2958 | -